Reactions with no subsystem in an organism or community that the file does not name
Subsystem of NausubeliERTm6 (maureencarey/paradigm), a genome-scale metabolic model of an organism or community that the file does not name. It holds 56 reactions and 20 genes.

- 4-Methyl-2-oxopentanoate + H+ + Lipoamide -> S-(3-Methylbutanoyl)-dihydrolipoamide + CO2 in the cytosol. 4-Methyl-2-oxopentanoate:lipoamide oxidoreductase(decarboxylating and acceptor-2-methylpropanoylating) (EC 1.2.4.4), encoded by NESG_01688-t26_1-p1. MetaNetX MNXR95029.
- Flavodoxin (oxidized) - obsolete + H+ + NADPH -> Flavodoxin (reduced) - obsolete + NADP+ in the cytosol. Flavodoxin reductase (NADPH) (EC 1.19.1.1), encoded by NESG_01417-t26_1-p1. KEGG R11485; MetaNetX MNXR99598.
- Beta-D-Fructose 1,6-bisphosphate -> Dihydroxyacetone phosphate + Glyceraldehyde 3-phosphate in the cytosol. Fructose-bisphosphate aldolase, encoded by NESG_01985-t26_1-p1.
- Dihydroxyacetone phosphate + Hydrogen peroxide -> Glycerol 3-phosphate + O2 in the cytosol. Glycerol-3-phosphate oxidase, encoded by NESG_01329-t26_1-p1.
- Dihydroxyacetone phosphate + H+ + NADPH -> Glycerol 3-phosphate + NADP+ in the cytosol. Glycerol-3-phosphate dehydrogenase [NAD(P)], encoded by NESG_01740-t26_1-p1.
- Dihydroxyacetone phosphate + D-Erythrose 4-phosphate -> Sedoheptulose 1,7-bisphosphate in the cytosol. Sedoheptulose 1,7-bisphosphate D-glyceraldehyde-3-phosphate-lyase, encoded by NESG_01985-t26_1-p1.
- 2-(alpha-Hydroxyethyl)thiamine diphosphate + Lipoamide -> S-Acetyldihydrolipoamide + Thiamine diphosphate in the cytosol. Pyruvate dehydrogenase (lipoamide), chloroplast irreversible, encoded by NESG_00228-t26_1-p1.
- 4-Methyl-2-oxopentanoate + H+ + Thiamine diphosphate -> 3-Methyl-1-hydroxybutyl-ThPP + CO2 in the cytosol. 3-methyl-2-oxobutanoate dehydrogenase, 4-Methyl-2-oxopentanoate transforming, encoded by NESG_00228-t26_1-p1 and NESG_01688-t26_1-p1.
- 3-Methyl-1-hydroxybutyl-ThPP + Lipoamide -> S-(3-Methylbutanoyl)-dihydrolipoamide + Thiamine diphosphate in the cytosol. 3-methyl-2-oxobutanoate dehydrogenase, 3-Methyl-1-hydroxybutyl-ThPP transforming, encoded by NESG_00228-t26_1-p1 and NESG_01688-t26_1-p1.
- 3-Methyl-2-oxobutanoate + H+ + Thiamine diphosphate -> 2-Methyl-1-hydroxypropyl-ThPP + CO2 in the cytosol. 3-methyl-2-oxobutanoate dehydrogenase, encoded by NESG_00228-t26_1-p1 and NESG_01688-t26_1-p1.
- 2-Methyl-1-hydroxypropyl-ThPP + Lipoamide -> S-(2-Methylpropanoyl)-dihydrolipoamide + Thiamine diphosphate in the cytosol. 3-methyl-2-oxobutanoate dehydrogenase, 2-Methyl-1-hydroxypropyl-ThPP transforming, encoded by NESG_00228-t26_1-p1 and NESG_01688-t26_1-p1.
- (S)-3-Methyl-2-oxopentanoate + H+ + Thiamine diphosphate -> 2-Methyl-1-hydroxybutyl-ThPP + CO2 in the cytosol. 3-methyl-2-oxobutanoate dehydrogenase, 3-Methyl-2-oxopentanoate transforming, encoded by NESG_00228-t26_1-p1 and NESG_01688-t26_1-p1.
- 2-Methyl-1-hydroxybutyl-ThPP + Lipoamide -> S-(2-Methylbutanoyl)-dihydrolipoamide + Thiamine diphosphate in the cytosol. 3-methyl-2-oxobutanoate dehydrogenase, 2-Methyl-1-hydroxybutyl-ThPP transforming, encoded by NESG_00228-t26_1-p1 and NESG_01688-t26_1-p1.
- 2-(alpha-Hydroxyethyl)thiamine diphosphate + Lipoamide -> S-Acetyldihydrolipoamide + Thiamine diphosphate in the cytosol. Pyruvate dehydrogenase (lipoamide), mitochondrial irreversible, encoded by (NESG_00228-t26_1-p1 and NESG_01688-t26_1-p1) or NESG_01688-t26_1-p1.
- GDP-D-mannose + alpha D mannosyl 2 beta D mannosyl diacetylchitobiosyldiphosphodolichol -> GDP + H+ + alpha D mannosyl 3 beta D mannosyl diacetylchitodiphosphodolichol in the cytosol. Glycolipid 1 2 alpha D mannosyltransferase  Golgi apparatus, encoded by NESG_00882-t26_1-p1.
- GDP-D-mannose + alpha D mannosyl 3 beta D mannosyl diacetylchitodiphosphodolichol -> GDP + H+ + alpha D Mannosyl 4 beta D mannosyl diacetylchitobiosyldiphosphodolichol in the cytosol. Glycolipid 1 2 alpha D mannosyltransferase  Golgi apparatus, encoded by NESG_00882-t26_1-p1.
- 3-Methylbut-2-enoyl-CoA + ATP + Bicarbonate -> 3-Methylglutaconyl-CoA + ADP + Phosphate in the cytosol. Methylcrotonoyl-coa carboxylase, encoded by NESG_01771-t26_1-p1.
- Acetyl-CoA + Glycine -> L-2-Amino-3-oxobutanoate + CoA + H+ in the cytosol. Acetyl-CoA:glycine C-acetyltransferase, encoded by NESG_00989-t26_1-p1.
- ATP + H2O + L-Methionine -> S-Adenosyl-L-methionine + H+ + Phosphate + Diphosphate in the cytosol. Methionine adenosyltransferase, mitochondria, encoded by NESG_00551-t26_1-p1.
- 2-Octaprenyl-6-hydroxyphenol (5 repeating units) + S-Adenosyl-L-methionine -> 2-Octaprenyl-6-methoxyphenol (5 repeating units) + S-Adenosyl-L-homocysteine + H+ in the cytosol. OHPHM6n, encoded by NESG_00853-t26_1-p1.
- Beta-D-Fructose 1,6-bisphosphate -> Dihydroxyacetone phosphate + Glyceraldehyde 3-phosphate in the cytosol. Fructose-bisphosphate aldolase, flagellar, encoded by NESG_01985-t26_1-p1.
- Beta-D-Fructose 1,6-bisphosphate -> Dihydroxyacetone phosphate + Glyceraldehyde 3-phosphate in the cytosol. Fructose-bisphosphate aldolase, mitochondria, encoded by NESG_01985-t26_1-p1.
- H2O + Diphosphate -> 2 Phosphate in the cytosol. Inorganic diphosphatase, encoded by NESG_01816-t26_1-p1.
- H2O + Diphosphate -> 2 Phosphate in the cytosol. Inorganic pyrophosphatase, encoded by NESG_01816-t26_1-p1.
- Oxidized ferredoxin + Glycolate -> Reduced ferredoxin + Glyoxylate in the cytosol. Glycolate dehydrogenase, encoded by NESG_00818-t26_1-p1.
- Glycine + H+ + Succinyl-CoA -> 5-Amino-4-oxopentanoate + CO2 + CoA in the cytosol. 5 aminolevulinate synthase, encoded by NESG_01738-t26_1-p1.
- Dolichyl phosphate D mannose -> Dolichol phosphate C15H27O4P + H+ + Mannan in the cytosol. Dolichyl phosphate mannose  protein mannosyltransferase  endoplasmic reticular, encoded by (NESG_00760-t26_1-p1 and NESG_00760-t26_1-p1) or NESG_00760-t26_1-p1.
- H2O + Ubiquinone 6 + Spermidine -> 1 3 Diaminopropane + 4-Aminobutanal + Ubiquinol 6 in the cytosol. Deoxyhypusine synthase  cytosolicmitochondrial, encoded by NESG_01520-t26_1-p1.
- Alpha-Carotene + H+ + NADPH + O2 -> Alpha-Cryptoxanthin + H2O + NADP+ in the cytosol. Alpha-carotene hydroxylase (alpha-cryptoxanthin forming), encoded by NESG_01771-t26_1-p1.
- ATP + GDP + H+ -> ADP + GTP in the cytosol. ATP:GDP phosphotransferase, mitochondria, encoded by NESG_02297-t26_1-p1.
- Heme O C49H56FeN4O5 + NADH + O2 -> H2O + Heme A C49H55FeN4O6 + NAD+ in the cytosol. Heme O monooxygenase  mitochondrial, encoded by NESG_00287-t26_1-p1 and NESG_00818-t26_1-p1.
- H+ + NADPH + O2 + Zeinoxanthin -> H2O + Lutein + NADP+ in the cytosol. Zeinoxanthin hydroxylase, encoded by NESG_01771-t26_1-p1.
- ATP + DGDP + H+ -> ADP + DGTP in the cytosol. ATP:dGDP phosphotransferase, mitochondria, encoded by NESG_02297-t26_1-p1.
- 0.1364 L-Alanine + 0.1349 L-Arginine + 0.6245 L-Asparagine + 0.2994 L-Aspartate + 60.01 ATP + 0.0674 L-Cysteine + 0.1353 L-Glutamine + 0.3505 L-Glutamate + 0.1827 Glycine + 0.1063 L-Histidine + 0.3566 L-Isoleucine + 0.3405 L-Leucine + 0.5124 L-Lysine + 0.1019 L-Methionine + 0.1823 L-Phenylalanine + 0.1085 L-Proline + 0.3055 L-Serine + 0.2045 L-Threonine + 0.02095 L-Tryptophan + 0.1379 L-Tyrosine + 0.203 L-Valine -> 59.81 ADP + biomass + 59.81 H+ + 59.806 Phosphate in the cytosol. generic_biomass, no gene assigned.
- 0.1364 L-Alanyl-tRNA(Ala) + 0.1349 L-Arginyl-tRNA(Arg) + 0.6245 L-Asparaginyl-tRNA(Asn) + 0.2994 L-Aspartyl-tRNA(Asp) + 0.0674 L-Cysteinyl-tRNA(Cys) + 0.1 N Formylmethionyl tRNA + 0.1353 L-Glutaminyl-tRNA(Gln) + 0.3505 L-Glutamyl-tRNA(Glu) + 0.1827 Glycyl-tRNA(Gly) + 0.1063 L-Histidyl-tRNA(His) + 0.3566 L-Isoleucyl-tRNA(Ile) + 0.3405 L-Leucyl-tRNA(Leu) + 0.5124 L-Lysine-tRNA (Lys) + 0.1019 L-Methionyl-tRNA (Met) + 0.1823 L-Phenylalanyl-tRNA(Phe) + 0.1085 L-Prolyl-tRNA(Pro) + 0.3055 L-Seryl-tRNA(Ser) + 0.2045 L-Threonyl-tRNA(Thr) + 0.02095 L-Tryptophanyl-tRNA(Trp) + 0.1379 L-Tyrosyl-tRNA(Tyr) + 0.203 L-Valyl-tRNA(Val) -> protein in the cytosol. protein aggregate reaction for biomass, no gene assigned.
- 1 2 Diacyl sn glycerol ditetradecanoyl n C140 -> diacyl - phosphatidylglycerol (total) in the cytosol. dgl_prod3, no gene assigned.
- 0.2 acyl - phosphatidylglycerol (total) + 4 diacyl - phosphatidylglycerol (total) + 35 Phosphatidylcholine (total) + 18 Phosphatidylethanolamine (total) + 1.5 Phosphatidylglycerol (total) + 4.25 Phosphatidylinositol (total) + 0.519 holesterol + 14 Sphingomyelin (generic) + 1.5 triacylglycerols (total) -> lipid in the cytosol. lipid aggregate reaction for biomass, no gene assigned.
- 1 2 Diacyl sn glycerol dihexadec 9 enoyl n C161 -> diacyl - phosphatidylglycerol (total) in the cytosol. dgl_prod6, no gene assigned.
- 1 2 Diacyl sn glycerol dioctadecanoyl n C180 -> diacyl - phosphatidylglycerol (total) in the cytosol. dgl_prod7, no gene assigned.
- diacylglycerols (total) -> diacyl - phosphatidylglycerol (total) in the cytosol. dgl_prod1, no gene assigned.
- 1 2 Diacyl sn glycerol ditetradec 7 enoyl n C141 -> diacyl - phosphatidylglycerol (total) in the cytosol. dgl_prod4, no gene assigned.
- 1 2 Diacyl sn glycerol dihexadecanoyl n C160 -> diacyl - phosphatidylglycerol (total) in the cytosol. dgl_prod5, no gene assigned.
- 1 2 Diacyl sn glycerol didodecanoyl n C120 -> diacyl - phosphatidylglycerol (total) in the cytosol. dgl_prod2, no gene assigned.
- 1 2 Diacyl sn glycerol dioctadec 11 enoyl n C181 -> diacyl - phosphatidylglycerol (total) in the cytosol. dgl_prod8, no gene assigned.
- 1-hexadecanoyl-sn-glycerol 3-phosphate + Cis-octadec-9-enoyl-[acyl-carrier protein] ((9Z)-n-C18:1) -> Acyl carrier protein + 1-hexadecanoyl,2-(9Z)-octadecenoyl-sn-glycerol 3-phosphate in the cytosol. 1-hexadecanoyl-sn-glycerol 3-phosphate O-acyltransferase ((9Z)-C18:1) (ACP substrate), encoded by NESG_00868-t26_1-p1.
- Acyl carrier protein + ATP + Octadecenoate (18:1(9Z)) -> AMP + H+ + Cis-octadec-9-enoyl-[acyl-carrier protein] ((9Z)-n-C18:1) + Diphosphate in the cytosol. Long-chain-fatty-acid-[acyl-carrier-protein] ligase (18:1(9Z)), encoded by NESG_01649-t26_1-p1.
- 1-octadec-11-enoyl-sn-glycerol 3-phosphate + Cis-octadec-9-enoyl-[acyl-carrier protein] ((9Z)-n-C18:1) -> Acyl carrier protein + 1-(11Z)-octadecenoyl,2-(9Z)-octadecenoyl-sn-glycerol 3-phosphate in the cytosol. 1-octadec-11-enoyl-sn-glycerol 3-phosphate O-acyltransferase ((9Z)-C18:1) (ACP substrate), encoded by NESG_00868-t26_1-p1.
- Acyl carrier protein + ATP + Tetradecanoate (n-C14:0) -> AMP + H+ + Myristoyl-ACP (n-C14:0ACP) + Diphosphate in the cytosol. Long-chain-fatty-acid-[acyl-carrier-protein] ligase (14:0), encoded by NESG_01649-t26_1-p1.
- Acyl carrier protein + ATP + Hexadecanoate (n-C16:0) -> AMP + H+ + Palmitoyl-ACP (n-C16:0ACP) + Diphosphate in the cytosol. Long-chain-fatty-acid-[acyl-carrier-protein] ligase (16:0), encoded by NESG_01649-t26_1-p1.
- 1-octadec-11-enoyl-sn-glycerol 3-phosphate + Palmitoyl-ACP (n-C16:0ACP) -> Acyl carrier protein + 1-(11Z)-octadecenoyl,2-hexadecanoyl-sn-glycerol 3-phosphate in the cytosol. 1-octadec-11-enoyl-sn-glycerol 3-phosphate O-acyltransferase (n-C16:0) (ACP substrate), encoded by NESG_00868-t26_1-p1.
- Acyl carrier protein + ATP + Hexadecenoate (n-C16:1) -> AMP + H+ + Cis-hexadec-9-enoyl-[acyl-carrier protein] (n-C16:1) + Diphosphate in the cytosol. Long-chain-fatty-acid-[acyl-carrier-protein] ligase (16:1(9Z)), encoded by NESG_01649-t26_1-p1.
- Acyl carrier protein + ATP + Octadecenoate (n-C18:1) -> AMP + H+ + Cis-octadec-11-enoyl-[acyl-carrier protein] (n-C18:1) + Diphosphate in the cytosol. Long-chain-fatty-acid-[acyl-carrier-protein] ligase (18:1(11Z)), encoded by NESG_01649-t26_1-p1.
- 1-octadec-9-enoyl-sn-glycerol 3-phosphate + Cis-octadec-11-enoyl-[acyl-carrier protein] (n-C18:1) -> Acyl carrier protein + 1-(9Z)-octadecenoyl,2-(11Z)-octadecenoyl-sn-glycerol 3-phosphate in the cytosol. 1-octadec-9-enoyl-sn-glycerol 3-phosphateO-acyltransferase ((11Z)-C18:1) (ACP substrate), encoded by NESG_00868-t26_1-p1.
- Acyl carrier protein + ATP + Octadecanoate (n-C18:0) -> AMP + H+ + Octadecanoyl-ACP (n-C18:0ACP) + Diphosphate in the cytosol. Long-chain-fatty-acid-[acyl-carrier-protein] ligase (18:0), encoded by NESG_01649-t26_1-p1.
- 1-octadecanoyl-sn-glycerol 3-phosphate + Cis-octadec-9-enoyl-[acyl-carrier protein] ((9Z)-n-C18:1) -> Acyl carrier protein + 1-octadecanoyl,2-(9Z)-octadecenoyl-sn-glycerol 3-phosphate in the cytosol. 1-octadecanoyl-sn-glycerol 3-phosphate O-acyltransferase ((9Z)-C18:1) (ACP substrate), encoded by NESG_00868-t26_1-p1.
- 1-octadec-9-enoyl-sn-glycerol 3-phosphate + Cis-octadec-9-enoyl-[acyl-carrier protein] ((9Z)-n-C18:1) -> Acyl carrier protein + 1,2-di-(9Z)-octadecenoyl-sn-glycerol 3-phosphate in the cytosol. 1-octadec-9-enoyl-sn-glycerol 3-phosphateO-acyltransferase ((9Z)-C18:1) (ACP substrate), encoded by NESG_00868-t26_1-p1.

Genes: NESG_01688-t26_1-p1, NESG_01417-t26_1-p1, NESG_00868-t26_1-p1, NESG_00228-t26_1-p1, NESG_01985-t26_1-p1, NESG_00882-t26_1-p1, NESG_01329-t26_1-p1, NESG_01771-t26_1-p1, NESG_01740-t26_1-p1, NESG_00989-t26_1-p1, NESG_01649-t26_1-p1, NESG_00551-t26_1-p1, NESG_01816-t26_1-p1, NESG_00853-t26_1-p1, NESG_00818-t26_1-p1, NESG_01738-t26_1-p1, NESG_00760-t26_1-p1, NESG_01520-t26_1-p1, NESG_02297-t26_1-p1, NESG_00287-t26_1-p1